Koduru2022 - Leuconostoc mesenteroides subsp. mesenteroides ATCC 8293 (saranicolesousa/Project): Alanine, aspartate and glutamate metabolism
Organism: Leuconostoc mesenteroides subsp. mesenteroides ATCC 8293
16 reactions and 22 genes.

reaction | equation | compartment | EC | gene rule | PMID
SSALx: Succinate-semialdehyde:NAD+ oxidoreductase | H2O + NAD+ + Succinic semialdehyde → 2 H+ + NADH + Succinate | cytoplasm | 1.2.1.24 | LEUM_RS05320 or LEUM_RS02380 | -
SSALy: succinate-semialdehyde dehydrogenase (NADP) | H2O + NADP+ + Succinic semialdehyde → 2 H+ + NADPH + Succinate | cytoplasm | 1.2.1.16 | LEUM_RS05320 or LEUM_RS02380 | -
VPAT: valine-pyruvate aminotransferase | Pyruvate + L-Valine → 3-Methyl-2-oxobutanoate + L-Alanine | cytoplasm | 2.6.1.66 | - | -
TRPTA: aromatic amino acid transaminase Trp aKG | 2-Oxoglutarate + L-Tryptophan ⇌ L-Glutamate + Indole-3-pyruvate | cytoplasm | 2.6.1.27 | LEUM_RS08960 or LEUM_RS01805 or LEUM_RS06720 | -
ASPTA: aspartate transaminase | 2-Oxoglutarate + L-Aspartate ⇌ L-Glutamate + Oxaloacetate | cytoplasm | 2.6.1.1 | LEUM_RS06600 | -
GLNS: glutamine synthetase | ATP + L-Glutamate + Ammonium → ADP + L-Glutamine + H+ + Phosphate | cytoplasm | 6.3.1.2 | glnA | - Closed in the default model.
GLUSy: glutamate synthase (NADPH) | 2-Oxoglutarate + L-Glutamine + H+ + NADPH → 2 L-Glutamate + NADP+ | cytoplasm | 1.4.1.13 | gltB and LEUM_RS03990 | -
GLUSx: L-glutamate:NAD+ oxidoreductase (transaminating) | 2-Oxoglutarate + L-Glutamine + H+ + NADH → 2 L-Glutamate + NAD+ | cytoplasm | 1.4.1.14 | gltB and LEUM_RS03990 | -
GLUN: glutaminase | L-Glutamine + H2O → L-Glutamate + Ammonium | cytoplasm | 3.5.1.2 | (LEUM_RS06690 and LEUM_RS06685) or (carA and carB) or LEUM_RS08725 or LEUM_RS08755 or LEUM_RS02530 | -
ASNS1: asparagine synthase (glutamine-hydrolysing) | L-Aspartate + ATP + L-Glutamine + H2O → AMP + L-Asparagine + L-Glutamate + H+ + Diphosphate | cytoplasm | 6.3.5.4 | murE | -
ASNN: L-asparaginase | L-Asparagine + H2O → L-Aspartate + Ammonium | cytoplasm | 3.5.1.1 | LEUM_RS03810 | -
ASPO6: L-aspartate oxidase | L-Aspartate + Oxygen → Hydrogen peroxide + H+ + Iminoaspartate | cytoplasm | 1.4.3.16 | LEUM_RS00460 | -
ASPO1: L-aspartate oxidase | L-Aspartate + H2O + Oxygen → Hydrogen peroxide + Ammonium + Oxaloacetate | cytoplasm | 1.4.3.16 | LEUM_RS00460 | -
ASPCT: aspartate carbamoyltransferase | L-Aspartate + Carbamoyl phosphate → N-Carbamoyl-L-aspartate + H+ + Phosphate | cytoplasm | 2.1.3.2 | LEUM_RS05910 | -
ASPT: L-Aspartate ammonia-lyase | L-Aspartate ⇌ Fumarate + Ammonium | cytoplasm | 4.3.1.1 | LEUM_RS00730 | -
ARGSS: argininosuccinate synthase | L-Aspartate + ATP + L-Citrulline → AMP + N(omega)-(L-Arginino)succinate + H+ + Diphosphate | cytoplasm | 6.3.4.5 | LEUM_RS07130 | -

Genes: LEUM_RS05320, LEUM_RS02380, gltB, LEUM_RS03990, LEUM_RS00460, LEUM_RS05910, LEUM_RS06600, LEUM_RS03810, LEUM_RS06690, LEUM_RS06685, carA, carB, LEUM_RS08725, LEUM_RS08755, LEUM_RS02530, LEUM_RS00730, glnA, LEUM_RS07130, LEUM_RS08960, LEUM_RS01805, LEUM_RS06720, murE